Peptide metabolism in an organism or community that the file does not name
Subsystem of Leaf129 (apachecolab/GEM-Generation-Pipeline), a genome-scale metabolic model of an organism or community that the file does not name. It holds 5 reactions and 1 gene.

- Gly asn L + H_2O ⇌ L-Asparagine + Glycine in the cytosol. Aminopeptidase, encoded by WP_056844730.1.
- Gly glu L + H_2O ⇌ L-Glutamate + Glycine in the cytosol. Aminopeptidase, encoded by WP_056844730.1.
- Ala L glu L + H_2O ⇌ L-Alanine + L-Glutamate in the cytosol. Aminopeptidase, encoded by WP_056844730.1.
- Ala L asp L + H_2O ⇌ L-Alanine + L-Aspartate in the cytosol. Aminopeptidase, encoded by WP_056844730.1.
- H_2O + H+ + Met L ala L C8H16N2O3S ⇌ L-Alanine + L-Methionine in the cytosol. Aminopeptidase, encoded by WP_056844730.1.